# Epithelial cell signaling in Helicobacter pylori infection - Campylobacter jejuni subsp. jejuni 81116
KEGG pathway cju05120
Organism: Campylobacter jejuni subsp. jejuni 81116 (Prokaryotes > Bacteria > Campylobacterota > Campylobacter)
Projected from a reference pathway through KEGG orthologs, so not all of it need apply to this organism.
Class: Human Diseases > Infectious disease: bacterial

Genes:
- C8J_0668: putative protease [K08303; EC 3.4.-.-]
